CoA synthesis in Enterococcus faecalis Merz204
Subsystem of AGORA2 Enterococcus faecalis Merz204, a genome-scale metabolic model of Enterococcus faecalis Merz204, version 2.01. It holds 9 reactions and 10 genes.

1. acyl-carrier protein synthase, EC 2.7.8.7
   apoprotein + CoA → acyl carrier protein + H+ + adenosine 3,5-bismonophosphate(4-)  (cytosol)
   Genes: WU7_RS07645

2. 2-dehydropantoate 2-reductase, EC 1.1.1.169
   2-Dehydropantoate + H+ + NADPH → NADP+ + (R)-Pantoate  (cytosol)
   Genes: 1169249.3.1562.peg or 1169249.3.2049.peg or 1169249.3.485.peg

3. Pantothenate Kinase, EC 2.7.1.33
   ATP + (R)-Pantothenate → D-4-Phosphopantothenate + ADP + H+  (cytosol)
   Genes: 1169249.3.188_7.peg

4. Phosphopantothenate-Cysteine Ligase, EC 6.3.2.-, 6.3.2.5
   D-4-Phosphopantothenate + ATP + L-cysteine → N-((R)-4-Phosphopantothenoyl)-L-cysteine + AMP + H+ + Diphosphate  (cytosol)
   Genes: WU7_RS14595

5. Phosphopantothenoylcysteine Decarboxylase, EC 4.1.1.36
   N-((R)-4-Phosphopantothenoyl)-L-cysteine + H+ → CO2 + Pantetheine 4-phosphate  (cytosol)
   Genes: 1169249.3.2202.peg

6. Phosphopantetheine Adenylyltransferase (Ec 2.7.7.3)
   ATP + H+ + Pantetheine 4-phosphate → Dephospho-CoA + Diphosphate  (cytosol)
   Genes: 1169249.3.2055_15.peg

7. Dephospho Coenzyme A Kinase, EC 2.7.1.24
   ATP + Dephospho-CoA → ADP + CoA + H+  (cytosol)
   Genes: 1169249.3.872_12.peg

8. ATP:Pantothenate 4-Phosphotransferase, EC 2.7.1.33
   ATP + pantetheine ⇌ ADP + H+ + Pantetheine 4-phosphate  (cytosol)
   Genes: 1169249.3.188_7.peg

9. (R)-4-Phosphopantothenate:L-Cysteine Ligase Ec:6.3.2.5
   D-4-Phosphopantothenate + CTP + L-cysteine → N-((R)-4-Phosphopantothenoyl)-L-cysteine + CMP + H+ + Diphosphate  (cytosol)
   Genes: 1169249.3.2201.peg